Glutathione metabolism in Fusobacterium varium ATCC 27725
Subsystem of AGORA 1.03 Fusobacterium varium ATCC 27725, a genome-scale metabolic model of Fusobacterium varium ATCC 27725. It holds 5 reactions and 10 genes.

1. (5-Glutamyl)-peptide:amino-acid 5-glutamyltransferase (5GLUP5T1)
   L-3-Cyanoalanine + L-glutamate(1-) + H+ <=> gamma-Glutamyl-beta-cyanoalanine + H2O  (cytosol)
   Genes: 469618.3.peg.1025 or 469618.3.peg.353 or (469618.3.peg.411 and 469618.3.peg.412)

2. (5-Glutamyl)-peptide:amino-acid 5-glutamyltransferase (5GLUP5T2)
   L-3-Cyanoalanine + L-glutamate(1-) + 2 H+ => gamma-Glutamyl-3-aminopropiononitrile + CO2 + H2O  (cytosol)
   Genes: 469618.3.peg.1025 or 469618.3.peg.353 or (469618.3.peg.411 and 469618.3.peg.412)

3. Alanyl Aminopeptidase (Cys-Gly) (AMPTASECG), EC 3.4.11.1, 3.4.11.2, 3.4.11.23
   L-cysteinylglycine + H2O => L-cysteine + Glycine  (cytosol)
   Genes: 469618.3.peg.1321 or 469618.3.peg.1321 or 469618.3.peg.257 or 469618.3.peg.2602 or 469618.3.peg.29 or 469618.3.peg.951

4. Glutathione Synthetase (GTHS), EC 6.3.2.3
   ATP + gamma-L-Glutamyl-L-cysteine + Glycine => ADP + Reduced glutathione + H+ + phosphate  (cytosol)
   Genes: 469618.3.peg.1553

5. Gamma-glutamyltransferase (GGTA)
   L-cysteinylglycine + L-glutamate(1-) => Reduced glutathione + H2O  (cytosol)
   Genes: 469618.3.peg.1025 or 469618.3.peg.353 or (469618.3.peg.411 and 469618.3.peg.412)